Fatty acid biosynthesis in Gardnerella vaginalis 5-1
Subsystem of 682148.3 (emmamglass/bacterialvaginosis_interactions), a genome-scale metabolic model of Gardnerella vaginalis 5-1. It holds 34 reactions and 6 genes.
The model file names no subsystems; reactions are grouped by the subsystem or pathway that their identifiers have in BiGG, VMH, KEGG or MetaCyc, so a group may be only a fragment of its pathway.
Gene identifiers with a prefix, such as gva:HMPREF0424_1197, appear to be sequence matches in KEGG and can belong to other species.

reaction | equation | compartment | EC | gene rule | PMID
rxn38489_c: 3-Oxo-Dodecanoyl-[Acyl-Carrier Protein] Reductase | NADP + D-3-Hydroxydodecanoyl-[acp] <=> NADPH + 3-oxododecanoyl-acp | cytosol | 1.1.1.100, 2.3.1.85, 2.3.1.86 | gva:HMPREF0424_1197 | -
rxn38487_c: 3-oxo-dodecanoyl-[acyl-carrier protein] synthase | Decanoyl-ACP + Malonyl-acyl-carrierprotein- <=> CO2 + 3-oxododecanoyl-acp + ACP | cytosol | 2.3.1.179, 2.3.1.180, 2.3.1.41 | gva:HMPREF0424_1197 | -
rxn31276_c: 3-oxoacyl-[acyl-carrier-protein] synthase | Myristoyl-ACP + Malonyl-acyl-carrierprotein- <=> 3-oxohexadecanoyl-acp + ACP + CO2 | cytosol | 2.3.1.179, 2.3.1.180, 2.3.1.41 | gva:HMPREF0424_1197 | -
rxn31257_c: (3R)-3-Hydroxypalmitoyl-[acyl-carrier-protein]:NADP+ oxidoreductase | R-3-hydroxypalmitoyl-acyl-carrierprotein- + NADP + 2 H+ <=> NADPH + 3-oxohexadecanoyl-acp | cytosol | 1.1.1.100, 2.3.1.85, 2.3.1.86 | gva:HMPREF0424_1197 | -
rxn37965_c: Acetoacetyl-[Acyl-Carrier Protein] Synthase | Acetyl-ACP + Malonyl-acyl-carrierprotein- <=> Acetoacetyl-ACP + CO2 + ACP | cytosol | 2.3.1.179, 2.3.1.180, 2.3.1.41 | gva:HMPREF0424_1197 | -
rxn31254_c: (3R)-3-Hydroxybutanoyl-[acyl-carrier protein]:NADP+ oxidoreductase | (R)-3-Hydroxybutanoyl-[acyl-carrier protein] + NADP <=> NADPH + Acetoacetyl-ACP | cytosol | 1.1.1.100, 2.3.1.85, 2.3.1.86 | gva:HMPREF0424_1197 | -
rxn30096_c: 3-Oxoacyl-[Acyl-Carrier-Protein] Synthase Homolog | hexadecanoyl-acp + H+ + Malonyl-acyl-carrierprotein- <=> 3-Oxostearoyl-[acp] + CO2 + ACP | cytosol | 2.3.1.-, 2.3.1.179, 2.3.1.41 | gva:HMPREF0424_1197 | -
rxn38490_c: Beta-Ketoacyl-Acp Synthetase | Dodecanoyl-ACP + Malonyl-acyl-carrierprotein- <=> CO2 + 3-oxotetradecanoyl-acp + ACP | cytosol | 2.3.1.179, 2.3.1.180, 2.3.1.41 | gva:HMPREF0424_1197 | -
rxn38492_c: 3-Oxo-Meristoyl-[Acyl-Carrier Protein] Reductase | HMA + NADP <=> 3-oxotetradecanoyl-acp + NADPH | cytosol | 1.1.1.100, 2.3.1.85, 2.3.1.86 | gva:HMPREF0424_1197 | -
rxn30156_c: FabD | Malonyl-CoA + H+ + ACP <=> CoA + Malonyl-acyl-carrierprotein- | cytosol | 2.3.1.39, 2.3.1.85, 2.3.1.86 | gva:HMPREF0424_1197 | -
rxn38486_c: 3-oxo-decanoyl-[acyl-carrier protein] synthase | Octanoyl-ACP + Malonyl-acyl-carrierprotein- <=> 3-oxodecanoyl-acp + CO2 + ACP | cytosol | 2.3.1.179, 2.3.1.180, 2.3.1.41 | gva:HMPREF0424_1197 | -
rxn31255_c: (3R)-3-Hydroxydecanoyl-[acyl-carrier-protein]:NADP+ oxidoreductase | (R)-3-Hydroxydecanoyl-[acyl-carrier protein] + NADP <=> NADPH + H+ + 3-oxodecanoyl-acp | cytosol | 1.1.1.100, 2.3.1.85, 2.3.1.86 | gva:HMPREF0424_1197 | -
rxn31225_c: 3-oxoacyl-[acyl-carrier-protein] synthase III, beta-ketoacyl-ACP synthase III / 3-ketoacyl-acyl carrier protein synthase III (KAS III) | Acetyl-CoA + ACP <=> CoA + Acetyl-ACP | cytosol | 2.3.1.179, 2.3.1.180, 2.3.1.38 | gva:HMPREF0424_1197 | -
rxn38482_c: 3-oxo-hexanoyl-[acyl-carrier protein] synthase | Butyryl-ACP + Malonyl-acyl-carrierprotein- <=> 3-Oxohexanoyl-[acp] + CO2 + ACP | cytosol | 2.3.1.179, 2.3.1.180, 2.3.1.41 | gva:HMPREF0424_1197 | -
rxn38484_c: 3-Hydroxyhexanoyl-[Acyl-Carrier Protein] Reductase | NADP + D-3-Hydroxyhexanoyl-[acp] <=> NADPH + 3-Oxohexanoyl-[acp] | cytosol | 1.1.1.100, 2.3.1.85, 2.3.1.86 | gva:HMPREF0424_1197 | -
rxn38485_c: 3-oxo-octanoyl-[acyl-carrier protein] synthase | H+ + Hexanoyl-ACP + Malonyl-acyl-carrierprotein- <=> CO2 + 3-oxooctanoyl-acp + ACP | cytosol | 2.3.1.179, 2.3.1.180, 2.3.1.41 | gva:HMPREF0424_1197 | -
rxn31256_c: (3R)-3-Hydroxyoctanoyl-[acyl-carrier-protein]:NADP+ oxidoreductase | (R)-3-Hydroxyoctanoyl-[acyl-carrier protein] + NADP <=> 3-oxooctanoyl-acp + NADPH + H+ | cytosol | 1.1.1.100, 2.3.1.85, 2.3.1.86 | gva:HMPREF0424_1197 | -
rxn05458_c: [Acyl-Carrier-Protein] Acetyltransferase | CoA + H+ + hexadecanoyl-acp <=> Palmitoyl-CoA + ACP | cytosol | - | - | -
rxn25749_c: Trans Dodec-2-Enoyl-[Acp] Reductase | Dodecanoyl-ACP + NAD <=> (2E)-Dodecenoyl-[acp] + NADH + 2 H+ | cytosol | 1.3.1.9, 2.3.1.86 | gva:HMPREF0424_1197 or sgy:Sgly_3035 | -
rxn31325_c: Fatty-Acid Synthase | D-3-Hydroxydodecanoyl-[acp] <=> H2O + (2E)-Dodecenoyl-[acp] | cytosol | 2.3.1.85, 2.3.1.86, 4.2.1.58 | gva:HMPREF0424_1197 | -
rxn31272_c: 2enoyl-acp reductase (c10:0) | Decanoyl-ACP + NAD <=> (2E)-Decenoyl-[acp] + NADH + 2 H+ | cytosol | 1.3.1.9, 2.3.1.86 | gva:HMPREF0424_1197 or sgy:Sgly_3035 | -
rxn31324_c: Fatty-Acid Synthase | (R)-3-Hydroxydecanoyl-[acyl-carrier protein] <=> H2O + H+ + (2E)-Decenoyl-[acp] | cytosol | 2.3.1.85, 2.3.1.86, 4.2.1.58 | gva:HMPREF0424_1197 | -
rxn31323_c: Fatty-Acid Synthase | (R)-3-Hydroxyoctanoyl-[acyl-carrier protein] <=> (2E)-Octenoyl-[acp] + H2O | cytosol | 2.3.1.85, 2.3.1.86, 4.2.1.58 | gva:HMPREF0424_1197 | -
rxn25746_c: Trans Oct-2-Enoyl-[Acp] Reductase | Octanoyl-ACP + NAD <=> NADH + H+ + (2E)-Octenoyl-[acp] | cytosol | 1.3.1.9, 2.3.1.86 | gva:HMPREF0424_1197 or sgy:Sgly_3035 | -
rxn31326_c: Fatty-Acid Synthase | HMA <=> (2E)-Tetradecenoyl-[acp] + H2O | cytosol | 2.3.1.85, 2.3.1.86, 4.2.1.59 | gva:HMPREF0424_1197 | -
rxn31275_c: C-acyltransferase(decarboxylating, oxoacyl- and enoyl-reducing) | NAD + Myristoyl-ACP <=> NADH + 2 H+ + (2E)-Tetradecenoyl-[acp] | cytosol | 1.3.1.9, 2.3.1.86 | gva:HMPREF0424_1197 or sgy:Sgly_3035 | -
rxn31277_c: 2enoyl-acp reductase (c16:0) | NAD + hexadecanoyl-acp <=> (2E)-Hexadecenoyl-[acp] + NADH + H+ | cytosol | 1.3.1.9, 2.3.1.86 | gva:HMPREF0424_1197 or sgy:Sgly_3035 | -
rxn31327_c: Fatty-Acid Synthase | 2 H+ + R-3-hydroxypalmitoyl-acyl-carrierprotein- <=> H2O + (2E)-Hexadecenoyl-[acp] | cytosol | 2.3.1.85, 2.3.1.86, 4.2.1.61 | gva:HMPREF0424_1197 | -
rxn25745_c: Trans Hex-2-Enoyl-[Acp]-Reductase | Hexanoyl-ACP + NAD <=> (2E)-Hexenoyl-[acp] + NADH + H+ | cytosol | 1.3.1.9, 2.3.1.86 | gva:HMPREF0424_1197 or sgy:Sgly_3035 | -
rxn31322_c: Fatty-Acid Synthase | D-3-Hydroxyhexanoyl-[acp] <=> H2O + (2E)-Hexenoyl-[acp] | cytosol | 2.3.1.85, 2.3.1.86, 4.2.1.58 | gva:HMPREF0424_1197 | -
rxn31253_c: 2enoyl-acp reductase (c4:0) | Butyryl-ACP + NAD <=> But-2-enoyl-[acyl-carrier protein] + NADH + 2 H+ | cytosol | 1.3.1.9, 2.3.1.86 | gva:HMPREF0424_1197 or sgy:Sgly_3035 | -
rxn31321_c: Crotonoyl-[Acyl-Carrier-Protein] Hydratase | (R)-3-Hydroxybutanoyl-[acyl-carrier protein] <=> H2O + But-2-enoyl-[acyl-carrier protein] | cytosol | 4.2.1.58 | gva:HMPREF0424_1197 | -
rxn38011_c: ACCOACr | ATP + Acetyl-CoA + H2CO3 => ADP + Phosphate + H+ + Malonyl-CoA | cytosol | 6.4.1.2 | gva:HMPREF0424_1199 | -
rxn37337_c: Acyl-Coenzyme A Ligase | Palmitate + ATP + CoA => Palmitoyl-CoA + PPi + AMP + H+ | cytosol | 6.2.1.3 | gva:HMPREF0424_0812 or gva:HMPREF0424_0860 or gva:HMPREF0424_0949 | -

Genes: gva:HMPREF0424_1197, sgy:Sgly_3035, gva:HMPREF0424_1199, gva:HMPREF0424_0812, gva:HMPREF0424_0860, gva:HMPREF0424_0949